One subsystem of bin_207 (David-Lee86/min-com-choc), a genome-scale metabolic model of an organism or community that the file does not name: 4 reactions and 1 gene.

1. L-Glutamine amidohydrolase
   L-glutamine + H2O => L-glutamate + ammonia + H+  (cytosol)
   Genes: bin_207_contig6_543500_544456_+

2. RXN-9386
   a tRNAGln + L-glutamate + ATP => an L-glutamyl-[tRNAGln] + AMP + diphosphate  (cytosol)

3. RXN-20082
   ATP + an L-glutamyl-[tRNAGln] => a 5-phosphooxy-L-glutamyl-[tRNAGln] + ADP  (cytosol)

4. RXN-20083
   a 5-phosphooxy-L-glutamyl-[tRNAGln] + ammonia => an L-glutaminyl-[tRNAGln] + phosphate  (cytosol)

Subsystem: glutaminyl-tRNAgln biosynthesis via transamidation